Methylacidiphylum fumariolicum Pic - GEMv1.0.2 (asaldivar93/teaching_m_models): Amino Acid Metabolism
Organism: an organism or community that the file does not name
5 reactions and 5 genes.
The model file names no subsystems; reactions are grouped by the subsystem or pathway that their identifiers have in BiGG, VMH, KEGG or MetaCyc, so a group may be only a fragment of its pathway.

1. L-alanine dehydrogenase, EC 1.4.1.1
   L-alanine + NAD+ + H2O <-> ammonium + NADH + H+ + pyruvate  (cytosol)
   Genes: ald

2. Citramalate synthase, EC 2.3.1.182
   acetyl-CoA + pyruvate + H2O <-> CoA + (R)-citramalate + H+  (cytosol)
   Genes: cimA

3. 3-methylmalate hydratase, EC 4.2.1.35
   H2O + citraconate <-> (2R,3S)-3-methylmalate  (cytosol)
   Genes: KZZ20_RS07030

4. L-glutamate γ-semialdehyde dehydrogenase, EC 1.2.1.88
   L-glutamate-5-semialdehyde + NAD+ + H2O -> L-glutamate + NADH + 2 H+  (cytosol)
   Genes: putA

5. Ornithine transacetylase, EC 2.3.1.35
   L-glutamate + N-acetyl-L-ornithine -> N-acetyl-L-glutamate + L-ornithine  (cytosol)
   Genes: argJ

Genes: ald, argJ, cimA, KZZ20_RS07030, putA